One subsystem of iCN718 strain model 509173.8, a genome-scale metabolic model of Acinetobacter baumannii strain 509173.8: 11 reactions and 14 genes.

1. Succinyldiaminopimelate transaminase, EC 2.6.1.17
   2-Oxoglutarate + N-Succinyl-LL-2,6-diaminoheptanedioate <-> L-Glutamate + N-Succinyl-2-L-amino-6-oxoheptanedioate  (cytosol)
   Genes: ABAYE2181

2. Succinyl-diaminopimelate desuccinylase, EC 3.5.1.18
   H2O + N-Succinyl-LL-2,6-diaminoheptanedioate -> LL-2,6-Diaminoheptanedioate + Succinate  (cytosol)
   Genes: ABAYE0676

3. Diaminopimelate epimerase, EC 5.1.1.7
   LL-2,6-Diaminoheptanedioate <-> Meso-2,6-Diaminoheptanedioate  (cytosol)
   Genes: ABAYE0861

4. Diaminopimelate decarboxylase, EC 4.1.1.20
   Meso-2,6-Diaminoheptanedioate + H+ -> CO2 + L-Lysine  (cytosol)
   Genes: ABAYE0860

5. Lysyl-tRNA synthetase, EC 6.1.1.6
   ATP C10H12N5O13P3 + L-Lysine + TRNA(Lys) -> AMP C10H12N5O7P + L-Lysine-tRNA (Lys) + Diphosphate  (cytosol)
   Genes: ABAYE0854 or ABAYE2794

6. Dihydrodipicolinate synthase
   L-Aspartate 4-semialdehyde + Pyruvate -> 2,3-Dihydrodipicolinate + 2 H2O + H+  (cytosol)
   Genes: ABAYE0058 or ABAYE2388 or ABAYE2878 or ABAYE3671

7. Dihydrodipicolinate reductase (NADH) reversible, EC 1.3.1.26
   2,3-Dihydrodipicolinate + H+ + NADH -> NAD+ + 2,3,4,5-Tetrahydrodipicolinate  (cytosol)
   Genes: ABAYE0036

8. Tetrahydrodipicolinate succinylase, EC 2.3.1.117
   H2O + Succinyl-CoA + 2,3,4,5-Tetrahydrodipicolinate -> CoA + N-Succinyl-2-L-amino-6-oxoheptanedioate  (cytosol)
   Genes: ABAYE0923

9. Dihydrodipicolinate reductase (NADPH), EC 1.3.1.26
   2,3-Dihydrodipicolinate + H+ + NADPH -> NADP+ + 2,3,4,5-Tetrahydrodipicolinate  (cytosol)
   Genes: ABAYE0036

10. Homoserine dehydrogenase  NADH   irreversible, EC 1.1.1.3
   L-Aspartate 4-semialdehyde + H+ + NADH <-> L-Homoserine + NAD+  (cytosol)
   Genes: ABAYE1937 or ABAYE3530

11. Homoserine dehydrogenase (NADPH), EC 1.1.1.3
   L-Homoserine + NADP+ <-> L-Aspartate 4-semialdehyde + H+ + NADPH  (cytosol)
   Genes: ABAYE1937 or ABAYE3530

Subsystem: Lysine biosynthesis